Propanoate metabolism in Helicobacter pylori Hp A 20
Subsystem of AGORA2 Helicobacter pylori Hp A 20, a genome-scale metabolic model of Helicobacter pylori Hp A 20, version 2.01. It holds 7 reactions and 10 genes.
Reactions are grouped by the subsystem they have in other AGORA2 strains.

1. ATP:branched-chain-fatty-acid 1-phosphotransferase
   ATP + H+ + Isobutyrate, 2-Methylpropanoate <=> 2-Methylpropanoyl phosphate + ADP  (cytoplasm)
   Genes: WP_000909667.1

2. (S)-Methylmalonyl-CoA hydrolase
   H2O + (S)-methylmalonyl-CoA(5-) <=> Methylmalonate + CoA + H+  (cytoplasm)
   Genes: AYS74_RS05305

3. 3-Oxopropanoate:NADP+ oxidoreductase (decarboxylating, CoA-acetylating)
   CoA + 3-oxopropanoate + NADP+ <=> H+ + Malonyl-CoA + NADPH  (cytoplasm)
   Genes: WP_000860898.1 or AYS74_RS06360

4. Malonyl CoA pyruvate carboxytransferase
   Malonyl-CoA + Pyruvate <=> Acetyl-CoA + Oxaloacetate  (cytoplasm)
   Genes: AYS74_RS02290 or WP_001124540.1

5. S 2 Methyl 3 oxopropanoyl CoA pyruvate carboxyltransferase
   (S)-methylmalonyl-CoA(5-) + Pyruvate <=> Oxaloacetate + Propanoyl-CoA  (cytoplasm)
   Genes: WP_001124540.1 or AYS74_RS02290

6. Phosphate acetyltransferase, EC 2.3.1.8
   phosphate + Propanoyl-CoA => CoA + Propanoyl phosphate  (cytoplasm)
   Genes: WP_001191462.1 or AYS74_RS05390

7. Propionate kinase, EC 2.7.2.1
   ADP + Propanoyl phosphate <=> ATP + Propionate  (cytoplasm)
   Genes: AYS74_RS05385 or WP_000404798.1

Genes: WP_000909667.1, AYS74_RS02290, WP_001124540.1, AYS74_RS05305, WP_000860898.1, AYS74_RS06360, AYS74_RS05385, WP_000404798.1, WP_001191462.1, AYS74_RS05390